Xylene degradation - Agrobacterium tumefaciens S33
KEGG pathway ata00622
Organism: Agrobacterium tumefaciens S33 (Prokaryotes > Bacteria > Alphaproteobacteria > Agrobacterium)
Projected from a reference pathway through KEGG orthologs, so not all of it need apply to this organism.
Class: Metabolism > Xenobiotics biodegradation and metabolism

## Reactions
- 2-Hydroxy-2,4-pentadienoate => 4-Hydroxy-2-oxopentanoate. 2-Hydroxy-2,4-pentadienoate + H2O <=> 4-Hydroxy-2-oxopentanoate (R02601, EC 4.2.1.80). Catalysed by 2-keto-4-pentenoate hydratase: AWN88_02820.
- 4-Methylcatechol => 2-Hydroxy-5-methyl-cis,cis-muconic semialdehyde. 4-Methylcatechol + Oxygen <=> 2-Hydroxy-5-methyl-cis,cis-muconic semialdehyde (R05295, EC 1.13.11.2). Catalysed by catechol 2,3-dioxygenase: AWN88_23640, AWN88_24130.
- 2-Hydroxy-5-methyl-cis,cis-muconate <=> 2-Oxo-5-methyl-cis-muconate (R05389, EC 5.3.2.6). Catalysed by 4-oxalocrotonate tautomerase: AWN88_05810.
- 2,3-Dihydroxytoluene => 2-Hydroxy-6-keto-2,4-heptadienoate. 2,3-Dihydroxytoluene + Oxygen <=> 2-Hydroxy-6-keto-2,4-heptadienoate (R04089, EC 1.13.11.2). Catalysed by catechol 2,3-dioxygenase: AWN88_23640, AWN88_24130.
